# Cardiolipin Biosynthesis CL(i-12:0/16:0/16:0/16:0) (SMP0314891)

Organism: Mus musculus
Category: Metabolite Pathway / Metabolic

## Description
Cardiolipin (CL) is an important component of the inner mitochondrial membrane where it constitutes about 20% of the total lipid composition. It is essential for the optimal function of numerous enzymes that are involved in mitochondrial energy metabolism (Wikipedia). Cardiolipin biosynthesis occurs mainly in the mitochondria, but there also exists an alternative synthesis route for CDP-diacylglycerol that takes place in the endoplasmic reticulum. This second route may supplement this pathway. All membrane-localized enzymes are coloured dark green in the image. First, dihydroxyacetone phosphate (or glycerone phosphate) from glycolysis is used by the cytosolic enzyme glycerol-3-phosphate dehydrogenase [NAD(+)] to synthesize sn-glycerol 3-phosphate. Second, the mitochondrial outer membrane enzyme glycerol-3-phosphate acyltransferase esterifies an acyl-group to the sn-1 position of sn-glycerol 3-phosphate to form 1-acyl-sn-glycerol 3-phosphate (lysophosphatidic acid or LPA). Third, the enzyme 1-acyl-sn-glycerol-3-phosphate acyltransferase converts LPA into phosphatidic acid (PA or 1,2-diacyl-sn-glycerol 3-phosphate) by esterifying an acyl-group to the sn-2 position of the glycerol backbone. PA is then transferred to the inner mitochondrial membrane to continue cardiolipin synthesis. Fourth, magnesium-dependent phosphatidate cytidylyltransferase catalyzes the conversion of PA into CDP-diacylglycerol. Fifth, CDP-diacylglycerol--glycerol-3-phosphate 3-phosphatidyltransferase synthesizes phosphatidylglycerophosphate (PGP). Sixth, phosphatidylglycerophosphatase and protein-tyrosine phosphatase dephosphorylates PGP to form phosphatidylglycerol (PG). Last, cardiolipin synthase catalyzes the synthesis of cardiolipin by transferring a phosphatidyl group from a second CDP-diacylglycerol to PG. It requires a divalent metal cation cofactor.

## References
PMID 3027100, PMID 3755721, PMID 3015943, PMID 1721057, PMID 16682971, PMID 16141072